One subsystem of bin47.mdl (vicru93/Community-scale-metabolic-modelling-in-AD), a genome-scale metabolic model of an organism or community that the file does not name: 3 reactions and 4 genes.
The model file names no subsystems; reactions are grouped by the subsystem or pathway that their identifiers have in BiGG, VMH, KEGG or MetaCyc, so a group may be only a fragment of its pathway.

- ATP + D-fructose-6-phosphate → ADP + H+ + D-fructose-1,6-bisphosphate in the cytosol. ATP:D-fructose-6-phosphate 1-phosphotransferase (EC 2.7.1.11), encoded by bin47.fa_assembly.RAST.CDS.2233 and bin47.fa_assembly.RAST.CDS.2233_mRNA.
- D-fructose-1,6-bisphosphate ⇌ Glycerone-phosphate + Glyceraldehyde3-phosphate in the cytosol. D-fructose-1,6-bisphosphate D-glyceraldehyde-3-phosphate-lyase (glycerone-phosphate-forming) (EC 4.1.2.13), encoded by bin47.fa_assembly.RAST.CDS.1293_mRNA and bin47.fa_assembly.RAST.CDS.1293.
- GSH + Formaldehyde ⇌ S-(Hydroxymethyl)glutathione in the cytosol. S-(hydroxymethyl)glutathione synthase (EC 4.4.1.22), no gene assigned.

Genes: bin47.fa_assembly.RAST.CDS.2233, bin47.fa_assembly.RAST.CDS.2233_mRNA, bin47.fa_assembly.RAST.CDS.1293_mRNA, bin47.fa_assembly.RAST.CDS.1293

Subsystem: Methane metabolism